KBase model GCF_001878675.1: Thiamine metabolism
Organism: Virgibacillus halodenitrificans
9 reactions and 8 genes.
The model file names no subsystems; reactions are grouped by the subsystem or pathway that their identifiers have in BiGG, VMH, KEGG or MetaCyc, so a group may be only a fragment of its pathway.

reaction | equation | compartment | EC | gene rule | PMID
rxn07295_c0: glycine oxidase | Glycine -> 3 H+ + Iminoglycine | cytosol | 1.4.3.19 | thiO [BME96_RS15250] | -
rxn00440_c0: ATP:thiamine diphosphotransferase | ATP + Thiamin <-> AMP + TPP + H+ | cytosol | 2.7.6.2 | BME96_RS11090 | -
rxn00438_c0: ATP:thiamin-phosphate phosphotransferase | ATP + H+ + Thiamine phosphate <-> ADP + TPP | cytosol | 2.7.4.16 | thiL [BME96_RS02515] | -
rxn01537_c0: Thiamin hydrolase | H2O + Thiamin -> H+ + Toxopyrimidine + 4-Methyl-5--2-hydroxyethyl-thiazole | cytosol | 3.5.99.2 | tenA [BME96_RS14395] | -
rxn02484_c0: ATP:4-amino-5-hydroxymethyl-2-methylpyrimidine 5-phosphotransferase | ATP + Toxopyrimidine <-> ADP + H+ + 4-Amino-5-phosphomethyl-2-methylpyrimidine | cytosol | 2.7.1.49 | thiD [BME96_RS01610] and thiD [BME96_RS02065] | -
rxn03108_c0: ATP:4-amino-2-methyl-5-phosphomethylpyrimidine phosphotransferase | ATP + H+ + 4-Amino-5-phosphomethyl-2-methylpyrimidine <-> ADP + 4-Amino-2-methyl-5-diphosphomethylpyrimidine | cytosol | 2.7.4.7 | thiD [BME96_RS01610] and thiD [BME96_RS02065] | -
rxn02305_c0: 2-methyl-4-amino-5-hydroxymethylpyrimidine-diphosphate:4-methyl-5-(2-phosphoethyl)-thiazole 2-methyl-4-aminopyridine-5-methenyltransferase | 4-Methyl-5--2-phosphoethyl-thiazole + 4-Amino-2-methyl-5-diphosphomethylpyrimidine <-> PPi + Thiamine phosphate | cytosol | 2.5.1.3 | tenI [BME96_RS15255] and thiE [BME96_RS01600] | -
rxn03075_c0: ATP:4-methyl-5-(2-hydroxyethyl)-thiazole 2-phosphotransferase | ATP + 4-Methyl-5--2-hydroxyethyl-thiazole <-> ADP + H+ + 4-Methyl-5--2-phosphoethyl-thiazole | cytosol | 2.7.1.50 | thiM [BME96_RS01605] | -
rxn03909_c0: 1-Deoxy-D-xylulose-5-phosphate pyruvate-lyase (carboxylating) | Pyruvate + H+ + Glyceraldehyde3-phosphate -> CO2 + 1-deoxy-D-xylulose5-phosphate | cytosol | 2.2.1.7 | - | -